AGORA2 Escherichia coli 178900: CoA synthesis
Organism: Escherichia coli 178900
13 reactions and 11 genes.

1. ATP:Pantothenate 4-Phosphotransferase (r0578), EC 2.7.1.33
   ATP + pantetheine <-> ADP + proton + Pantetheine 4-phosphate  (cytosol)
   Genes: 1116108.3.4585_7.peg

2. Phosphopantetheine Adenylyltransferase (Ec 2.7.7.3) (PTPAT)
   ATP + proton + Pantetheine 4-phosphate -> Dephospho-CoA + Diphosphate  (cytosol)
   Genes: 1116108.3.4207_15.peg

3. Dephospho Coenzyme A Kinase (DPCOAK), EC 2.7.1.24
   ATP + Dephospho-CoA -> ADP + Coenzyme A + proton  (cytosol)
   Genes: 1116108.3.452_12.peg

4. 2 dehydropantoate formaldehyde lyase 3 methyl 2 oxobutanoate forming (2DHPL)
   2-Dehydropantoate <-> 3-methyl-2-oxobutanoate + formaldehyde  (cytosol)
   Genes: EC178900_RS23915

5. 3-methyl-2-oxobutanoate hydroxymethyltransferase (MOHMT), EC 2.1.2.11
   3-methyl-2-oxobutanoate + Water + 5,10-Methylenetetrahydrofolate -> 2-Dehydropantoate + 5,6,7,8-Tetrahydrofolate  (cytosol)
   Genes: 1116108.3.484.peg

6. 2-dehydropantoate 2-reductase (DPR), EC 1.1.1.169
   2-Dehydropantoate + proton + Nicotinamide adenine dinucleotide phosphate - reduced -> Nicotinamide adenine dinucleotide phosphate + (R)-Pantoate  (cytosol)
   Genes: 1116108.3.823.peg

7. pantothenate synthase (PANTS), EC 6.3.2.1
   beta-alanine + ATP + (R)-Pantoate -> AMP + proton + (R)-Pantothenate + Diphosphate  (cytosol)
   Genes: 1116108.3.483.peg

8. Pantothenate Kinase (PNTK), EC 2.7.1.33
   ATP + (R)-Pantothenate -> D-4-Phosphopantothenate + ADP + proton  (cytosol)
   Genes: 1116108.3.4585_7.peg

9. Phosphopantothenate-Cysteine Ligase (PPNCL3), EC 6.3.2.-, 6.3.2.5
   D-4-Phosphopantothenate + ATP + L-cysteine -> N-((R)-4-Phosphopantothenoyl)-L-cysteine + AMP + proton + Diphosphate  (cytosol)
   Genes: EC178900_RS21770

10. Phosphopantothenoylcysteine Decarboxylase (PPCDC), EC 4.1.1.36
   N-((R)-4-Phosphopantothenoyl)-L-cysteine + proton -> Carbon dioxide + Pantetheine 4-phosphate  (cytosol)
   Genes: 1116108.3.4212.peg

11. (R)-4-Phosphopantothenate:L-Cysteine Ligase Ec:6.3.2.5 (r0671)
   D-4-Phosphopantothenate + CTP + L-cysteine -> N-((R)-4-Phosphopantothenoyl)-L-cysteine + CMP + proton + Diphosphate  (cytosol)
   Genes: 1116108.3.4212.peg

12. acyl-carrier protein synthase (ACPS1), EC 2.7.8.7
   apoprotein + Coenzyme A -> acyl carrier protein + proton + adenosine 3,5-bismonophosphate(4-)  (cytosol)
   Genes: EC178900_RS15950

13. [acyl-carrier-protein] phosphodiesterase (ACPpds), EC 3.1.4.14
   acyl carrier protein + Water -> apoprotein + proton + Pantetheine 4-phosphate  (cytosol)
   Genes: EC178900_RS04365